Phenylalanine metabolism in Bacillus thuringiensis serovar pulsiensis BGSC 4CC1
Subsystem of AGORA2 Bacillus thuringiensis serovar pulsiensis BGSC 4CC1, a genome-scale metabolic model of Bacillus thuringiensis serovar pulsiensis BGSC 4CC1, version 2.01. It holds 13 reactions and 20 genes.

1. 3-deoxy-D-arabino-heptulosonate 7-phosphate synthetase (DDPA), EC 4.1.2.15
   D-Erythrose 4-phosphate + H2O + Phosphoenolpyruvate -> 2-Dehydro-3-deoxy-D-arabino-heptonate 7-phosphate + phosphate  (cytosol)
   Genes: unknown genes and BTHUR0012_RS13730

2. 3-dehydroquinate synthase (DHQS), EC 4.2.3.4
   2-Dehydro-3-deoxy-D-arabino-heptonate 7-phosphate -> 3-Dehydroquinate + phosphate  (cytosol)
   Genes: BTHUR0012_RS07480

3. 3-dehydroquinate dehydratase, irreversible (DHQTi), EC 4.2.1.10
   3-Dehydroquinate -> 3-Dehydroshikimate + H2O  (cytosol)
   Genes: BTHUR0012_RS19590

4. shikimate dehydrogenase (SHK3Dr), EC 1.1.1.25
   3-Dehydroshikimate + H+ + NADPH <-> NADP+ + Shikimate  (cytosol)
   Genes: BTHUR0012_RS21315

5. shikimate kinase (SHKK), EC 2.7.1.71
   ATP + Shikimate -> ADP + H+ + Shikimate 5-phosphate  (cytosol)
   Genes: 527028.3.5518_1.peg

6. 3-phosphoshikimate 1-carboxyvinyltransferase (PSCVT), EC 2.5.1.19
   Phosphoenolpyruvate + Shikimate 5-phosphate <-> 5-O-(1-Carboxyvinyl)-3-phosphoshikimate + phosphate  (cytosol)
   Genes: 527028.3.4022_6.peg

7. chorismate synthase (CHORS), EC 4.2.3.5
   5-O-(1-Carboxyvinyl)-3-phosphoshikimate -> chorismate + phosphate  (cytosol)
   Genes: 527028.3.2617_9.peg or 527028.3.4019_9.peg

8. chorismate mutase (CHORM), EC 5.4.99.5
   chorismate -> Prephenate  (cytosol)
   Genes: 527028.3.4018_10.peg

9. L-arogenate:2-oxoglutarate aminotransferase (LARGNAT), EC 2.6.1.57
   L-Arogenate + Oxaloacetate <-> L-aspartate + Prephenate  (cytosol)
   Genes: 527028.3.2619_17_20.peg or 527028.3.2619_17_20.peg or 527028.3.2646_21.peg or 527028.3.3725_21.peg or 527028.3.3750_21.peg or 527028.3.3923_21.peg or 527028.3.3983_21.peg or 527028.3.4020_17_20.peg or 527028.3.4020_17_20.peg or 527028.3.894_21.peg

10. prephenate dehydratase (PPNDH), EC 4.2.1.51
   H+ + Prephenate -> CO2 + H2O + keto-phenylpyruvate  (cytosol)
   Genes: 527028.3.5823_13.peg

11. Phenylalanine Transaminase (PHETA1), EC 2.6.1.1, 2.6.1.42, 2.6.1.5, 2.6.1.57, 2.6.1.58, 2.6.1.9
   2-Oxoglutarate + L-phenylalanine <-> L-glutamate + keto-phenylpyruvate  (cytosol)
   Genes: 527028.3.2619_17_20.peg or 527028.3.2619_17_20.peg or 527028.3.2646_21.peg or 527028.3.3725_21.peg or 527028.3.3750_21.peg or 527028.3.3923_21.peg or 527028.3.3983_21.peg or 527028.3.4020_17_20.peg or 527028.3.4020_17_20.peg or 527028.3.894_21.peg

12. Phenylpyruvate:Oxygen Oxidoreductase (Hydroxylating, Decarboxylating) (PPOR), EC 1.13.11.27
   O2 + keto-phenylpyruvate -> 2-Hydroxyphenylacetate + CO2  (cytosol)
   Genes: BTHUR0012_RS01210

13. 4-hydroxy-2-oxopentanoate aldolase (HOPNTAL), EC 4.1.3.39
   4-Hydroxy-2-oxopentanoate -> Acetaldehyde + Pyruvate  (cytosol)
   Genes: BTHUR0012_RS09985